Organism: Saccharomyces cerevisiae
Category: Metabolite Pathway / Metabolic

## Description
The biosynthesis of cardiolipin (CL) begins in the endoplasmic reticulum. Glycerone phosphate interacts with an NADPH resulting in the release of NADP and glycerol 3-phosphate. Glycerol 3-phosphate reacts with glycerol-3-phosphate O-acyltransferase resulting in the release of 1-acyl-sn-glycerol 3-phosphate (lysophosphatidic acid or LysoPA). The resulting compound reacts with an acyl-CoA via lysophosphatidate acyltransferase, resulting in the release of a phosphatidic acid (PA or 1,2-diacyl-sn-glycerol 3-phosphate). Phosphatidic acid is transported to the mitochondrial outer membrane. Once in, it gets transported into the mitochondrial inner membrane. The phosphatidic acid reacts with cytidine triphosphate through a phosphatidate cytidyltransferase resulting in the release of a CDP-diacylglycerol (CDP-DG). The resulting compound reacts with a glycerol 3-phosphate through a CDP-diacylglycerol-glycerol-3-phosphate 3-phosphatidyltransferase resulting in the release of cytidine monophosphate and phosphatidylglycerophosphate (PGP). PGP reacts with phosphatidylglycerophosphatase GEP4 resulting in the release of phosphatidylglycerol (PG). PG reacts with a CDP-DG through a cardiolipin synthase resulting in the release of CL and cytidine monophosphate. Cardiolipin remodelling begins with the removal of an acyl chain to form 1-monolysocardiolipin (1-MLCL) via the lipase Cld1p. This is followed by the enzyme Taz1p transferring an acyl chain from a phospholipid (e.g. phosphatidylcholine) to reform cardiolipin.

## Steps
1. Hydrogen Ion + Glycerone phosphate + NADPH => NADP + Glycerol 3-phosphate
2. (2E)-Hexadecenoyl-CoA + Glycerol 3-phosphate => Coenzyme A + 1-palmitoylglycerol 3-phosphate; enzyme: Glycerol-3-phosphate O-acyltransferase (GPT2, SCT1)
3. Palmityl-CoA + 1-palmitoylglycerol 3-phosphate => Coenzyme A + PA(10:0/14:1(11Z)); enzyme: oleoyl-CoA: lysophosphatidate acyltransferase (LOA1, ALE1, TGL4, SLC1, TGL5)
4. Transport: PA(10:0/14:1(11Z)) [Endoplasmic Reticulum] => PA(10:0/14:1(11Z)) [Mitochondrial Outer Membrane]; transporter: ERMES COMPLEX (MMM1, MDM12, MDM10, MDM34)
5. Transport: PA(10:0/14:1(11Z)) [Mitochondrial Outer Membrane] => PA(10:0/14:1(11Z)) [Inner Membrane]; transporter: Ups1/Mdm35p heterodimer (UPS1, MDM35)
6. Cytidine triphosphate + Hydrogen Ion + PA(10:0/14:1(11Z)) => CDP-DG(10:0/14:1(11Z)) + Pyrophosphate; enzyme: Phosphatidate cytidylyltransferase (CDS1, TAM41); EC 2.7.7.41
7. CDP-DG(10:0/14:1(11Z)) + Glycerol 3-phosphate => Cytidine monophosphate + PGP(16:0/16:0) + Hydrogen Ion; enzyme: CDP-diacylglycerol--glycerol-3-phosphate 3-phosphatidyltransferase (PGS1); EC 2.7.8.5
8. Water + PGP(16:0/16:0) => PG(16:0/16:0) + Phosphate; enzyme: Phosphatidylglycerophosphatase GEP4, mitochondrial (GEP4); EC 3.1.3.27
9. PG(16:0/16:0) + CDP-DG(18:1(11Z)/20:1(13Z)) => Cytidine monophosphate + Hydrogen Ion + CL(10:0/14:1(11Z)/18:1(11Z)/20:1(13Z)); enzyme: Cardiolipin synthase (CMP-forming) (CRD1); EC 2.7.8.41
10. CL(10:0/14:1(11Z)/18:1(11Z)/20:1(13Z)) => CL(10:0/14:1(11Z)/18:1(11Z)/20:1(13Z)) (the change is not specified)
11. CL(10:0/14:1(11Z)/18:1(11Z)/20:1(13Z)) => 1-MLCL(0:0/16:0/16:0/16:0); enzyme: lipase Cldp1 (CENPK1137D_3078)
12. 1-MLCL(0:0/16:0/16:0/16:0) => 2-MLCL(16:0/16:0/16:0/0:0)
13. 2-MLCL(16:0/16:0/16:0/0:0) => 2-MLCL(16:0/16:0/16:0/0:0) (the change is not specified)
14. 2-MLCL(16:0/16:0/16:0/0:0) => CL(10:0/14:1(11Z)/18:1(11Z)/20:1(13Z)); enzyme: transacylase Taz1p (CENPK1137D_1833)

## Proteins
Glycerol-3-phosphate O-acyltransferase 2 (GPT2, P36148); Glycerol-3-phosphate O-acyltransferase 1 (SCT1, P32784); acyl-CoA:lyso-phospholipid acyltransferase (ALE1, Q08548); Probable 1-acyl-sn-glycerol-3-phosphate acyltransferase (SLC1, P33333); Lipase 4 (TGL4, P36165); Lysophosphatidic acid:oleoyl-CoA acyltransferase 1 (LOA1, Q06508); Lipase 5 (TGL5, Q12043); CDP-diacylglycerol--glycerol-3-phosphate 3-phosphatidyltransferase (PGS1, P25578); Phosphatidate cytidylyltransferase, mitochondrial (TAM41, P53230); Phosphatidylglycerophosphatase GEP4, mitochondrial (GEP4, P38812); Protein UPS1, mitochondrial (UPS1, Q05776); Mitochondrial distribution and morphology protein 34 (MDM34, P53083); Phosphatidate cytidylyltransferase (CDS1, P38221); Mitochondrial distribution and morphology protein 35 (MDM35, O60200); Maintenance of mitochondrial morphology protein 1 (MMM1, P41800); Mitochondrial distribution and morphology protein 10 (MDM10, P18409); Mitochondrial distribution and morphology protein 12 (MDM12, Q92328); Cardiolipin synthase (CMP-forming) (CRD1, Q07560); lipase Cldp1 (CENPK1137D_3078, N1P9W4); transacylase Taz1p (CENPK1137D_1833, N1NWI7)

## Metabolites
(2E)-Hexadecenoyl-CoA; 1-MLCL(0:0/16:0/16:0/16:0); 1-palmitoylglycerol 3-phosphate; 2-MLCL(16:0/16:0/16:0/0:0); CDP-DG(10:0/14:1(11Z)); CDP-DG(18:1(11Z)/20:1(13Z)); CL(10:0/14:1(11Z)/18:1(11Z)/20:1(13Z)); Coenzyme A; Cytidine monophosphate; Cytidine triphosphate; Glycerol 3-phosphate; Glycerone phosphate; Hydrogen Ion; NADP; NADPH; PA(10:0/14:1(11Z)); PG(16:0/16:0); PGP(16:0/16:0); Palmityl-CoA; Phosphate; Pyrophosphate; Water

## References
PMID 8196651, PMID 7961476, PMID 15210723, PMID 7476212, PMID 8789261, PMID 9169874, PMID 11544256, PMID 8196765, PMID 24374639, PMID 7608137, PMID 1332308, PMID 8972579, PMID 8203164

Pathway: Cardiolipin Biosynthesis CL(10:0/14:1(11Z)/18:1(11Z)/20:1(13Z)) (SMP0003597, PW004395)